Path2Models BMID000000140461: Retinol metabolism
Organism: Kangiella koreensis (strain DSM 16069 / KCTC 12182 / SW-125)
3 reactions and 2 genes.
The model assigns no subsystems; reactions are grouped by the KEGG pathway of their KEGG reaction, so a group may be only a fragment of its pathway. Arrows are two-way because the pipeline did not curate directions.

reaction | equation | compartment | EC | gene rule | PMID
retinol:NAD+ oxidoreductase | H(+) + NADH(2-) + retinal <-> all-trans-retinol + NAD(+) | intracellular | 1.1.1.1, 1.1.1.105 | Kkor_2048 | -
retinol: NADP+ oxidoreductase | H(+) + retinal + NADPH <-> all-trans-retinol + NADP(+) | intracellular | 1.1.1.-, 1.1.1.105, 1.1.1.300 | Kkor_2048 | -
retinyl-palmitate palmitohydrolase | H2O + all-trans-retinyl palmitate <-> H(+) + palmitate + all-trans-retinol | intracellular | 3.1.1.-, 3.1.1.1, 3.1.1.13, 3.1.1.21, 3.1.1.3, 3.1.1.64 | MetaCyc_GHCO_172_MONOMER | -